1502.338 (emmamglass/PATHGENN): Galactose metabolism
Organism: Clostridium perfringens
25 reactions and 33 genes.
The model file names no subsystems; reactions are grouped by the subsystem or pathway that their identifiers have in BiGG, VMH, KEGG or MetaCyc, so a group may be only a fragment of its pathway.
Gene identifiers with a prefix, such as cpf:CPF_0404, appear to be sequence matches in KEGG and can belong to other species.

1. Protein-N(pai)-phosphohistidine:N-Acetyl-D-galactosamine N(pai)-phosphotransferase, EC 2.7.1.69
   N-Acetyl-beta-D-galactosamine + Protein N-pros-phosphohistidine ⇌ N-Acetyl-D-galactosamine 6-phosphate + Protein histidine  (cytosol)
   Genes: cpf:CPF_0404 or cpf:CPF_0403 or cpf:CPF_0401 or cpf:CPF_0402

2. Protein-N(Pai)-Phosphohistidine:D-Galactosamine N(Pai)-Phosphotransferase, EC 2.7.1.69
   D-Chondrosamine + Protein N-pros-phosphohistidine ⇌ D-Galactosamine 6-phosphate + Protein histidine  (cytosol)
   Genes: cpf:CPF_0404 or ppe:PEPE_0171

3. Protein-N(pai)-phosphohistidine:sugar N(pai)-phosphotransferase, EC 2.7.1.69
   beta-Lactose + Protein N-pros-phosphohistidine ⇌ Lactose-6-phosphate + Protein histidine  (cytosol)
   Genes: spet:CEP67_04970

4. Lactose galactohydrolase, EC 3.2.1.108
   beta-Lactose + H2O ⇌ beta D-Galactose + ALPHA-D-GLUCOSE  (cytosol)
   Genes: alus:STSP2_02529 or cpf:CPF_0766 or vhl:BME96_15610 or paef:R50345_09845 or cpf:CPF_0826

5. Sucrose Alpha-Glucohydrolase, EC 3.2.1.10, 3.2.1.20, 3.2.1.26
   Sucrose + H2O ⇌ D-Fructose + ALPHA-D-GLUCOSE  (cytosol)
   Genes: cpf:CPF_2333 or bcac:CGC64_02485 or cpe:CPE1532 or kpj:N559_3834 or cpf:CPF_2648 or cpf:CPF_0421

6. Stachyose Fructohydrolase, EC 3.2.1.26
   Stachyose + H2O ⇌ Manninotriose + D-Fructose  (cytosol)
   Genes: cpe:CPE1532 or kpj:N559_3834

7. Raffinose Fructohydrolase, EC 3.2.1.26
   Melitose + H2O ⇌ Melibiose + D-Fructose  (cytosol)
   Genes: cpe:CPE1532 or kpj:N559_3834

8. Melibiose Galactohydrolase, EC 3.2.1.22
   H2O + Melibiose ⇌ alpha-D-Galactose + ALPHA-D-GLUCOSE  (cytosol)
   Genes: cpf:CPF_0491 or gaa:HX109_09720

9. R06070, EC 3.2.1.-, 3.2.1.22
   H2O + Melitose ⇌ Sucrose + alpha-D-Galactose  (cytosol)
   Genes: cpf:CPF_0491 or gaa:HX109_09720

10. R03634, EC 3.2.1.22
   H2O + Stachyose ⇌ Melitose + alpha-D-Galactose  (cytosol)
   Genes: cpf:CPF_0491 or gaa:HX109_09720

11. Manninotriose Galactohydrolase, EC 3.2.1.22
   H2O + Manninotriose ⇌ Galactose + Melibiose  (cytosol)
   Genes: cpf:CPF_0491 or gaa:HX109_09720

12. Galactosylglycerol Galactohydrolase, EC 3.2.1.22
   Galactosylglycerol + H2O ⇌ Glycerol + Galactose  (cytosol)
   Genes: cpf:CPF_0491 or gaa:HX109_09720

13. Melibiitol Galactohydrolase, EC 3.2.1.22
   Melibiitol + H2O ⇌ Sorbitol + Galactose  (cytosol)
   Genes: cpf:CPF_0491 or gaa:HX109_09720

14. Epimelibiose Galactohydrolase, EC 3.2.1.22
   Epimelibiose + H2O ⇌ D-Mannose + Galactose  (cytosol)
   Genes: cpf:CPF_0491 or gaa:HX109_09720

15. 3-O-Alpha-D-Galactosyl-1D-Myo-Inositol Galactohydrolase, EC 3.2.1.22
   Galactinol + H2O ⇌ Galactose + L-Inositol  (cytosol)
   Genes: cpf:CPF_0491 or gaa:HX109_09720

16. ATP:D-galactose 1-phosphotransferase, EC 2.7.1.6
   ATP + Galactose ⇌ ADP + H+ + D-Galactose 1-phosphate  (cytosol)
   Genes: cpf:CPF_1552

17. UDPglucose:alpha-D-galactose-1-phosphate uridylyltransferase, EC 2.7.7.12
   D-Galactose 1-phosphate + UDP-glucose ⇌ UDP-galactose + Glucose-1-phosphate  (cytosol)
   Genes: cpf:CPF_1553

18. 4-epimerase, EC 5.1.3.2
   UDP-glucose ⇌ UDP-galactose  (cytosol)
   Genes: cpe:CPE0509 or cpr:CPR_0273

19. UDP-D-galactopyranose furanomutase, EC 5.4.99.9
   UDP-galactose ⇌ UDP-D-galacto-1,4-furanose  (cytosol)
   Genes: atm:ANT_29290 or cdy:F3K33_05760 or cpat:CLPA_c06590

20. D-Galactose 6-phosphate ketol-isomerase, EC 5.3.1.26
   6-Phospho-D-galactose ⇌ D-Tagatose 6-phosphate  (cytosol)
   Genes: cpe:CPE0327 or cpe:CPE0326

21. ATP:D-tagatose-6-phosphate 1-phosphotransferase, EC 2.7.1.11, 2.7.1.144, 2.7.1.56
   D-Tagatose 6-phosphate + ATP ⇌ D-Tagatose 1,6-biphosphate + ADP + H+  (cytosol)
   Genes: cpr:CPR_1446 or cpe:CPE0361 or cpe:CPE0328 or cpe:CPE1185

22. CTP:D-Tagatose 6-phosphate 1-phosphotransferase, EC 2.7.1.11
   CTP + D-Tagatose 6-phosphate ⇌ H+ + CDP + D-Tagatose 1,6-biphosphate  (cytosol)
   Genes: cpe:CPE0361

23. ITP:D-Tagatose 6-phosphate 1-phosphotransferase, EC 2.7.1.11
   ITP + D-Tagatose 6-phosphate ⇌ IDP + H+ + D-Tagatose 1,6-biphosphate  (cytosol)
   Genes: cpe:CPE0361

24. UTP:D-Tagatose 6-phosphate 1-phosphotransferase, EC 2.7.1.11
   UTP + D-Tagatose 6-phosphate ⇌ UDP + H+ + D-Tagatose 1,6-biphosphate  (cytosol)
   Genes: cpe:CPE0361

25. D-Tagatose 1,6-Bisphosphate D-Glyceraldehyde-3-Phosphate-Lyase (Glycerone-Phosphate-Forming), EC 4.1.2.40
   D-Tagatose 1,6-biphosphate ⇌ Glycerone-phosphate + Glyceraldehyde3-phosphate  (cytosol)
   Genes: cpe:CPE2626